One subsystem of KB1 (AGStecher/OMM12-Resource), a genome-scale metabolic model of Enterococcus faecalis: 6 reactions and 3 genes.

1. alpha-D-Glucose 1-phosphate 1,6-phosphomutase, EC 5.4.2.2, 2.7.5.1
   Glucose-1-phosphate ⇌ D-glucose-6-phosphate  (cytosol)
   Genes: QQR12688_1
   KEGG R08639; MetaNetX MNXR102548

2. D-Ribose 1,5-phosphomutase, EC 5.4.2.7, 2.7.5.6
   Ribose 1-phosphate ⇌ ribose-5-phosphate  (cytosol)
   Genes: QQR11020_1 or QQR12688_1
   MetaNetX MNXR106810

3. alpha-D-Hexose 1-phosphate 1,6-phosphomutase, EC 5.4.2.2, 2.7.5.1
   alpha-D-Hexose 1-phosphate ⇌ alpha-D-Hexose 6-phosphate  (cytosol)
   Genes: QQR12688_1
   KEGG R03319; MetaNetX MNXR108091

4. Cyclomaltodextrin dextrin-hydrolase (decyclizing), EC 3.2.1.54, 3.2.1.12, 3.2.1.13
   H2O + Cyclomaltodextrin ⇌ Maltodextrin  (cytosol)
   Genes: QQR12050_1
   KEGG R03122, R06160; MetaNetX MNXR107962

5. alpha-D-glucose 1,6-phosphomutase, EC 5.4.2.2, 2.7.5.1
   Glucose-1-phosphate ⇌ beta-D-Glucose 6-phosphate  (cytosol)
   Genes: QQR12688_1

6. D-Ribose 1,5-phosphomutase, EC 5.4.2.7, 2.7.5.6
   Ribose 1-phosphate ⇌ alpha-D-Ribose 5-phosphate  (cytosol)
   Genes: QQR11020_1 or QQR12688_1

Genes: QQR12688_1, QQR11020_1, QQR12050_1

Subsystem: starch degradation III